Pathway: Microbial metabolism in diverse environments - Bordetella pertussis 137 (part 1 of 2)
KEGG pathway bpeu01120
Organism: Bordetella pertussis 137 (Prokaryotes > Bacteria > Betaproteobacteria > Bordetella)
Derived from the reference map by orthology, which does not show that the pathway is active here.
Class: Pathway map

[Methylcitrate cycle (module M00982, complete in this genome)]
(1) Oxaloacetate + Propanoyl-CoA <=> 2-Methylcitrate. 2-Methylcitrate + CoA <=> Propanoyl-CoA + Oxaloacetate + H2O (R00931, EC 2.3.3.5). Catalysed by 2-methylcitrate synthase: prpC (Q425_22620).
(2) 2-Methylcitrate <=> 2-Methyl-trans-aconitate. 2-Methylcitrate <=> 2-Methyl-trans-aconitate + H2O (R11263, EC 4.2.1.117). Catalysed by 2-methylcitrate dehydratase (2-methyl-trans-aconitate forming): acnA (Q425_22610).
(3) 2-Methyl-trans-aconitate <=> (Z)-But-2-ene-1,2,3-tricarboxylate (R11264, EC 5.3.3.-). Catalysed by 2-methylaconitate isomerase: Q425_22600.
Alternative to steps 2-3: 2-Methylcitrate <=> (Z)-But-2-ene-1,2,3-tricarboxylate. 2-Methylcitrate <=> (Z)-But-2-ene-1,2,3-tricarboxylate + H2O (R04424, EC 4.2.1.79). Catalysed by 2-methylcitrate dehydratase: prpD (Q425_22590).
(4) (Z)-But-2-ene-1,2,3-tricarboxylate <=> (2S,3R)-3-Hydroxybutane-1,2,3-tricarboxylate. (2S,3R)-3-Hydroxybutane-1,2,3-tricarboxylate <=> (Z)-But-2-ene-1,2,3-tricarboxylate + H2O (R04425, EC 4.2.1.99). Catalysed by aconitate hydratase 2 / 2-methylisocitrate dehydratase: acnB (Q425_15770); aconitate hydratase A / 2-methylisocitrate dehydratase: acnA (Q425_15700).
(5) (2S,3R)-3-Hydroxybutane-1,2,3-tricarboxylate <=> Succinate. (2S,3R)-3-Hydroxybutane-1,2,3-tricarboxylate <=> Pyruvate + Succinate (R00409, EC 4.1.3.30). Catalysed by isocitrate/methylisocitrate lyase: aceA (Q425_29650).
(6) Succinate <=> Fumarate. Quinone + Succinate <=> Hydroquinone + Fumarate (R02164, EC 1.3.5.1). Catalysed by succinate dehydrogenase flavoprotein subunit: sdhA (Q425_22680); succinate dehydrogenase iron-sulfur subunit: sdhB (Q425_22690); succinate dehydrogenase cytochrome b subunit: sdhC (Q425_22660); succinate dehydrogenase membrane anchor subunit: sdhD (Q425_22670).
(7) Fumarate <=> (S)-Malate. (S)-Malate <=> Fumarate + H2O (R01082, EC 4.2.1.2). Catalysed by fumarate hydratase, class II: fumC (Q425_36780).
(8) (S)-Malate <=> Oxaloacetate. (S)-Malate + NAD+ <=> Oxaloacetate + NADH + H+ (R00342, EC 1.1.1.37). Catalysed by malate dehydrogenase: mdH (Q425_22640).

[Pentose phosphate pathway, non-oxidative phase, fructose-6P => ribose-5P (module M00007, complete in this genome)]
(1) D-Fructose 6-phosphate + D-Glyceraldehyde 3-phosphate <=> D-Erythrose 4-phosphate + D-Xylulose 5-phosphate (R01067, EC 2.2.1.1). Catalysed by transketolase: tktA (Q425_9360).
(2) D-Erythrose 4-phosphate + D-Fructose 6-phosphate <=> Sedoheptulose 7-phosphate + D-Glyceraldehyde 3-phosphate. Sedoheptulose 7-phosphate + D-Glyceraldehyde 3-phosphate <=> D-Erythrose 4-phosphate + D-Fructose 6-phosphate (R08575, EC 2.2.1.2). Catalysed by transaldolase: talB (Q425_13180).
(3) Sedoheptulose 7-phosphate + D-Glyceraldehyde 3-phosphate <=> D-Ribose 5-phosphate + D-Xylulose 5-phosphate (R01641, EC 2.2.1.1). Catalysed by transketolase: tktA.
(4) D-Xylulose 5-phosphate <=> D-Ribulose 5-phosphate. D-Ribulose 5-phosphate <=> D-Xylulose 5-phosphate (R01529, EC 5.1.3.1). Catalysed by ribulose-phosphate 3-epimerase: rpe (Q425_32440).
(5) D-Ribulose 5-phosphate <=> D-Ribose 5-phosphate. D-Ribose 5-phosphate <=> D-Ribulose 5-phosphate (R01056, EC 5.3.1.6). Catalysed by ribose 5-phosphate isomerase A: rpiA (Q425_22890).

[Phosphate acetyltransferase-acetate kinase pathway, acetyl-CoA => acetate (module M00579, complete in this genome)]
(1) Acetyl-CoA <=> Acetyl phosphate. Acetyl-CoA + Orthophosphate <=> CoA + Acetyl phosphate (R00230, EC 2.3.1.8). Catalysed by phosphate acetyltransferase: Q425_9410.
(2) Acetyl phosphate <=> Acetate. ATP + Acetate <=> ADP + Acetyl phosphate (R00315, EC 2.7.2.1). Catalysed by acetate kinase: ackA (Q425_9400).

[Reductive pentose phosphate cycle (Calvin cycle) (module M00165, partly present)]
(1) CO2 + D-Ribulose 1,5-bisphosphate <=> 3-Phospho-D-glycerate. Reaction R00024. No gene is listed for this step.
(2) 3-Phospho-D-glycerate <=> 3-Phospho-D-glyceroyl phosphate. ATP + 3-Phospho-D-glycerate <=> ADP + 3-Phospho-D-glyceroyl phosphate (R01512, EC 2.7.2.3). Catalysed by phosphoglycerate kinase: pgk (Q425_9380).
(3) 3-Phospho-D-glyceroyl phosphate <=> D-Glyceraldehyde 3-phosphate. D-Glyceraldehyde 3-phosphate + Orthophosphate + NAD+ <=> 3-Phospho-D-glyceroyl phosphate + NADH + H+ (R01061, EC 1.2.1.12). Catalysed by glyceraldehyde 3-phosphate dehydrogenase (phosphorylating): gap (Q425_9370).
(4) D-Glyceraldehyde 3-phosphate <=> Glycerone phosphate (R01015, EC 5.3.1.1). Catalysed by triosephosphate isomerase (TIM): tpiA (Q425_7370).
(5) D-Glyceraldehyde 3-phosphate + Glycerone phosphate <=> D-Fructose 1,6-bisphosphate. D-Fructose 1,6-bisphosphate <=> Glycerone phosphate + D-Glyceraldehyde 3-phosphate (R01068, EC 4.1.2.13). Catalysed by fructose-bisphosphate aldolase, class II: fba (Q425_13860).
(6) D-Fructose 1,6-bisphosphate <=> D-Fructose 6-phosphate. D-Fructose 1,6-bisphosphate + H2O <=> D-Fructose 6-phosphate + Orthophosphate (R00762, EC 3.1.3.11). Catalysed by fructose-1,6-bisphosphatase I: fbp (Q425_8030).
(7) D-Fructose 6-phosphate + D-Glyceraldehyde 3-phosphate <=> D-Erythrose 4-phosphate + D-Xylulose 5-phosphate. Reaction R01067 (tktA), as in step 1 of module M00007.
(8) D-Erythrose 4-phosphate + Glycerone phosphate <=> Sedoheptulose 1,7-bisphosphate. Sedoheptulose 1,7-bisphosphate <=> Glycerone phosphate + D-Erythrose 4-phosphate (R01829, EC 4.1.2.13). Catalysed by fructose-bisphosphate aldolase, class II: fba.
(9) From the product of step 7: D-Erythrose 4-phosphate + D-Fructose 6-phosphate <=> Sedoheptulose 7-phosphate + D-Glyceraldehyde 3-phosphate. Reaction R08575 (talB), as in step 2 of module M00007.
(10) From the product of step 8: Sedoheptulose 1,7-bisphosphate <=> Sedoheptulose 7-phosphate. Reaction R01845. No gene is listed for this step.
(11) Sedoheptulose 7-phosphate + D-Glyceraldehyde 3-phosphate <=> D-Ribose 5-phosphate + D-Xylulose 5-phosphate. Reaction R01641 (tktA), as in step 3 of module M00007.
(12) D-Ribose 5-phosphate <=> D-Ribulose 5-phosphate. Reaction R01056 (rpiA), as in step 5 of module M00007.
(13) From the product of step 11: D-Xylulose 5-phosphate <=> D-Ribulose 5-phosphate. Reaction R01529 (rpe), as in step 4 of module M00007.
(14) D-Ribulose 5-phosphate <=> D-Ribulose 1,5-bisphosphate. Reaction R01523. No gene is listed for this step.

[Reductive citrate cycle (Arnon-Buchanan cycle) (module M00173, partly present)]
(1) Acetyl-CoA <=> Pyruvate. Reaction R01196 or R10866. No gene is listed for this step.
(2) Pyruvate <=> Phosphoenolpyruvate. ATP + Pyruvate + H2O <=> AMP + Phosphoenolpyruvate + Orthophosphate (R00199, EC 2.7.9.2). Catalysed by pyruvate, water dikinase: ppsA (Q425_13020).
(3) Phosphoenolpyruvate <=> Oxaloacetate. Orthophosphate + Oxaloacetate <=> H2O + Phosphoenolpyruvate + CO2 (R00345, EC 4.1.1.31). Catalysed by phosphoenolpyruvate carboxylase: ppc (Q425_38960).
(4) Oxaloacetate <=> (S)-Malate. Reaction R00342 (mdH), as in step 8 of module M00982.
(5) (S)-Malate <=> Fumarate. Reaction R01082 (fumC), as in step 7 of module M00982.
(6) Fumarate <=> Succinate. Reaction R02164 (sdhA, sdhB, sdhC, sdhD), as in step 6 of module M00982.
(7) Succinate <=> Succinyl-CoA. ATP + Succinate + CoA <=> ADP + Orthophosphate + Succinyl-CoA (R00405, EC 6.2.1.5). Catalysed by succinyl-CoA synthetase alpha subunit: sucD (Q425_20800); succinyl-CoA synthetase beta subunit: sucC (Q425_20790).
(8) Succinyl-CoA <=> 2-Oxoglutarate. Reaction R01197. No gene is listed for this step.
(9) 2-Oxoglutarate <=> Isocitrate. Isocitrate + NADP+ <=> 2-Oxoglutarate + CO2 + NADPH + H+ (R00267, EC 1.1.1.42). Catalysed by isocitrate dehydrogenase: icd (Q425_21360).
(10) Isocitrate <=> cis-Aconitate. Isocitrate <=> cis-Aconitate + H2O (R01900, EC 4.2.1.3). Catalysed by aconitate hydratase: acnA; aconitate hydratase 2 / 2-methylisocitrate dehydratase: acnB.
(11) cis-Aconitate <=> Citrate. Citrate <=> cis-Aconitate + H2O (R01325, EC 4.2.1.3). Catalysed by aconitate hydratase: acnA; aconitate hydratase 2 / 2-methylisocitrate dehydratase: acnB.
(12) Citrate <=> (3S)-Citryl-CoA. Reaction R01322. No gene is listed for this step.
(13) (3S)-Citryl-CoA <=> Oxaloacetate + Acetyl-CoA. Reaction R00354. No gene is listed for this step.

[Methylaspartate cycle (module M00740, partly present)]
(1) Oxaloacetate + Acetyl-CoA <=> Citrate. Citrate + CoA <=> Acetyl-CoA + H2O + Oxaloacetate (R00351, EC 2.3.3.1, 2.3.3.5). Catalysed by citrate synthase: Q425_12180, gltA (Q425_22710); 2-methylcitrate synthase: prpC.
(2) Citrate <=> cis-Aconitate. Reaction R01325 (acnA, acnB), as in step 11 of module M00173.
(3) cis-Aconitate <=> Isocitrate. Reaction R01900 (acnA, acnB), as in step 10 of module M00173.
(4) Isocitrate <=> Oxalosuccinate. Isocitrate + NADP+ <=> Oxalosuccinate + NADPH + H+ (R01899, EC 1.1.1.42). Catalysed by isocitrate dehydrogenase: icd.
(5) Oxalosuccinate <=> 2-Oxoglutarate. Oxalosuccinate <=> 2-Oxoglutarate + CO2 (R00268, EC 1.1.1.42). Catalysed by isocitrate dehydrogenase: icd.
(6) 2-Oxoglutarate <=> L-Glutamate. L-Glutamate + NADP+ + H2O <=> 2-Oxoglutarate + Ammonia + NADPH + H+ (R00248, EC 1.4.1.13, 1.4.1.3, 1.4.1.4). Catalysed by glutamate dehydrogenase (NAD(P)+): gdhA (Q425_17140); glutamate dehydrogenase (NADP+): gdhA (Q425_34680); glutamate synthase (NADPH) large chain: gltB (Q425_1400); glutamate synthase (NADPH) small chain: gltD (Q425_1390).
(7) L-Glutamate <=> L-threo-3-Methylaspartate. Reaction R00262. No gene is listed for this step.
(8) L-threo-3-Methylaspartate <=> Mesaconate. L-threo-3-Methylaspartate <=> Mesaconate + Ammonia (R03696, EC 4.3.1.2). Catalysed by methylaspartate ammonia-lyase: Q425_31590, Q425_7420.
(9) Mesaconate <=> 2-Methylfumaryl-CoA. Reaction R10904. No gene is listed for this step.
(10) 2-Methylfumaryl-CoA <=> L-erythro-3-Methylmalyl-CoA. Reaction R05076. No gene is listed for this step.
(11) L-erythro-3-Methylmalyl-CoA <=> Glyoxylate. Reaction R00934. No gene is listed for this step.
(12) Glyoxylate + Acetyl-CoA <=> L-Malyl-CoA. Reaction R00473. No gene is listed for this step.
(13) L-Malyl-CoA <=> (S)-Malate. Reaction R10612. No gene is listed for this step.
(14) (S)-Malate <=> Oxaloacetate. Reaction R00342 (mdH), as in step 8 of module M00982.

[Pentose phosphate pathway (Pentose phosphate cycle) (module M00004, partly present)]
(1) beta-D-Glucose 6-phosphate <=> D-Glucono-1,5-lactone 6-phosphate. Reaction R02736 or R10907. No gene is listed for this step.
(2) D-Glucono-1,5-lactone 6-phosphate <=> 6-Phospho-D-gluconate. Reaction R02035. No gene is listed for this step.
(3) 6-Phospho-D-gluconate <=> D-Ribulose 5-phosphate. Reaction R01528 or R10221. No gene is listed for this step.
(4) D-Ribulose 5-phosphate <=> D-Xylulose 5-phosphate. Reaction R01529 (rpe), as in step 4 of module M00007.
(5) From the product of step 3: D-Ribulose 5-phosphate <=> D-Ribose 5-phosphate. Reaction R01056 (rpiA), as in step 5 of module M00007.
(6) D-Ribose 5-phosphate + D-Xylulose 5-phosphate <=> Sedoheptulose 7-phosphate + D-Glyceraldehyde 3-phosphate. Reaction R01641 (tktA), as in step 3 of module M00007.
(7) Sedoheptulose 7-phosphate + D-Glyceraldehyde 3-phosphate <=> D-Erythrose 4-phosphate + D-Fructose 6-phosphate. Reaction R08575 (talB), as in step 2 of module M00007.
(8) D-Erythrose 4-phosphate + D-Xylulose 5-phosphate <=> D-Fructose 6-phosphate + D-Glyceraldehyde 3-phosphate. Reaction R01067 (tktA), as in step 1 of module M00007.
(9) D-Fructose 6-phosphate <=> alpha-D-Glucose 6-phosphate. alpha-D-Glucose 6-phosphate <=> D-Fructose 6-phosphate (R13199, EC 5.3.1.9). Catalysed by glucose-6-phosphate isomerase: pgi (Q425_15270), pgi (Q425_31200).
(10) alpha-D-Glucose 6-phosphate <=> beta-D-Glucose 6-phosphate (R02739, EC 5.3.1.9). Catalysed by glucose-6-phosphate isomerase: pgi.

[Phenylacetate degradation, phenylaxetate => acetyl-CoA/succinyl-CoA (module M00878, partly present)]
(1) Phenylacetic acid <=> Phenylacetyl-CoA. ATP + Phenylacetic acid + CoA <=> AMP + Diphosphate + Phenylacetyl-CoA (R02539, EC 6.2.1.30). Catalysed by phenylacetate-CoA ligase: paaK (Q425_11590), Q425_31690.
(2) Phenylacetyl-CoA <=> 2-(1,2-Epoxy-1,2-dihydrophenyl)acetyl-CoA. Phenylacetyl-CoA + Oxygen + NADPH + H+ <=> 2-(1,2-Epoxy-1,2-dihydrophenyl)acetyl-CoA + H2O + NADP+ (R09838, EC 1.14.13.149). Catalysed by ring-1,2-phenylacetyl-CoA epoxidase subunit PaaA: paaA (Q425_11500); ring-1,2-phenylacetyl-CoA epoxidase subunit PaaB: paaB (Q425_11510); ring-1,2-phenylacetyl-CoA epoxidase subunit PaaC: paaC (Q425_11520); ring-1,2-phenylacetyl-CoA epoxidase subunit PaaD: paaD (Q425_11530).
(3) 2-(1,2-Epoxy-1,2-dihydrophenyl)acetyl-CoA <=> 2-Oxepin-2(3H)-ylideneacetyl-CoA (R09837, EC 5.3.3.18). Catalysed by 2-(1,2-epoxy-1,2-dihydrophenyl)acetyl-CoA isomerase: paaG (Q425_11570), Q425_19610, paaG (Q425_19860), Q425_29570, Q425_3800.
(4) 2-Oxepin-2(3H)-ylideneacetyl-CoA <=> 3-Oxo-5,6-dehydrosuberyl-CoA semialdehyde. Reaction R09836. No gene is listed for this step.
(5) 3-Oxo-5,6-dehydrosuberyl-CoA semialdehyde <=> 3-Oxo-5,6-dehydrosuberyl-CoA. Reaction R09820. No gene is listed for this step.
(6) 3-Oxo-5,6-dehydrosuberyl-CoA <=> 5-Carboxy-2-pentenoyl-CoA. 3-Oxo-5,6-dehydrosuberyl-CoA + CoA <=> 5-Carboxy-2-pentenoyl-CoA + Acetyl-CoA (R09839, EC 2.3.1.223). Catalysed by 2-(1,2-epoxy-1,2-dihydrophenyl)acetyl-CoA isomerase: paaG, Q425_19610, Q425_29570, Q425_3800.
(7) 5-Carboxy-2-pentenoyl-CoA <=> (3S)-3-Hydroxyadipyl-CoA. 5-Carboxy-2-pentenoyl-CoA + H2O <=> (3S)-3-Hydroxyadipyl-CoA (R06942, EC 4.2.1.17). Catalysed by enoyl-CoA hydratase: Q425_32550; 3-hydroxyacyl-CoA dehydrogenase / enoyl-CoA hydratase / 3-hydroxybutyryl-CoA epimerase: Q425_15200.
(8) (3S)-3-Hydroxyadipyl-CoA <=> 3-Oxoadipyl-CoA. (3S)-3-Hydroxyadipyl-CoA + NAD+ <=> 3-Oxoadipyl-CoA + NADH + H+ (R06941, EC 1.1.1.157, 1.1.1.35). Catalysed by 3-hydroxybutyryl-CoA dehydrogenase: Q425_38940; 3-hydroxyacyl-CoA dehydrogenase / enoyl-CoA hydratase / 3-hydroxybutyryl-CoA epimerase: Q425_15200.
(9) 3-Oxoadipyl-CoA <=> Succinyl-CoA. Succinyl-CoA + Acetyl-CoA <=> CoA + 3-Oxoadipyl-CoA (R00829, EC 2.3.1.16, 2.3.1.174). Catalysed by acetyl-CoA acyltransferase: Q425_4130, Q425_15160; 3-oxoadipyl-CoA thiolase: Q425_26170.

[Lysine degradation, bacteria, L-lysine => glutarate => succinate/acetyl-CoA (module M00957, partly present)]
(1) L-Lysine <=> 5-Aminopentanamide. Reaction R00449. No gene is listed for this step.
(2) 5-Aminopentanamide <=> 5-Aminopentanoate. Reaction R02273. No gene is listed for this step.
(3) 5-Aminopentanoate <=> 5-Oxopentanoate. 5-Aminopentanoate + 2-Oxoglutarate <=> 5-Oxopentanoate + L-Glutamate (R02274, EC 2.6.1.48). Catalysed by 4-aminobutyrate aminotransferase / (S)-3-amino-2-methylpropionate transaminase / 5-aminovalerate transaminase: Q425_16130.
(4) 5-Oxopentanoate <=> Glutarate. 5-Oxopentanoate + NAD+ + H2O <=> Glutarate + NADH + H+ (R02401, EC 1.2.1.20). Catalysed by succinate-semialdehyde dehydrogenase / glutarate-semialdehyde dehydrogenase: gabD (Q425_15320), gabD (Q425_33430), Q425_38240, gabD (Q425_8540).
(5) Glutarate + 2-Oxoglutarate <=> (S)-2-Hydroxyglutarate + Succinate. Reaction R12216. No gene is listed for this step.
(6) (S)-2-Hydroxyglutarate <=> 2-Oxoglutarate. Reaction R12217. No gene is listed for this step.
(7) From the product of step 4: Glutarate <=> Glutaryl-CoA. Glutarate + Succinyl-CoA <=> Glutaryl-CoA + Succinate (R13035, EC 2.8.3.-). Catalysed by glutaryl-CoA transferase: Q425_19580.
(8) Glutaryl-CoA <=> Crotonoyl-CoA. Glutaryl-CoA + Electron-transferring flavoprotein <=> Crotonoyl-CoA + Reduced electron-transferring flavoprotein + CO2 (R02488, EC 1.3.8.6). Catalysed by glutaryl-CoA dehydrogenase: gcdH (Q425_14040).
(9) Crotonoyl-CoA <=> (S)-3-Hydroxybutanoyl-CoA. (S)-3-Hydroxybutanoyl-CoA <=> Crotonoyl-CoA + H2O (R03026, EC 4.2.1.17). Catalysed by enoyl-CoA hydratase: Q425_32550; 3-hydroxyacyl-CoA dehydrogenase / enoyl-CoA hydratase / 3-hydroxybutyryl-CoA epimerase: Q425_15200.
(10) (S)-3-Hydroxybutanoyl-CoA <=> Acetoacetyl-CoA. (S)-3-Hydroxybutanoyl-CoA + NAD+ <=> Acetoacetyl-CoA + NADH + H+ (R01975, EC 1.1.1.35). Catalysed by 3-hydroxyacyl-CoA dehydrogenase / enoyl-CoA hydratase / 3-hydroxybutyryl-CoA epimerase: Q425_15200; 3-hydroxyacyl-CoA dehydrogenase: Q425_15170, Q425_4140.
(11) Acetoacetyl-CoA <=> Acetyl-CoA. 2 Acetyl-CoA <=> CoA + Acetoacetyl-CoA (R00238, EC 2.3.1.16, 2.3.1.9). Catalysed by acetyl-CoA C-acetyltransferase: Q425_15210, Q425_20630, Q425_29510, Q425_29900, Q425_33890, Q425_35050, Q425_38800, Q425_4130; acetyl-CoA acyltransferase: Q425_4130, Q425_15160.

[Nicotinate degradation, nicotinate => fumarate (module M00622, partly present)]
(1) Nicotinate <=> 6-Hydroxynicotinate. Nicotinate + H2O + 2 Ferricytochrome <=> 6-Hydroxynicotinate + 2 Ferrocytochrome + 2 H+ (R09473, EC 1.17.2.1). Catalysed by nicotinate dehydrogenase subunit A: Q425_14990.
(2) 6-Hydroxynicotinate <=> 2,5-Dihydroxypyridine. 6-Hydroxynicotinate + NADH + Oxygen + H+ <=> 2,5-Dihydroxypyridine + NAD+ + CO2 + H2O (R08764, EC 1.14.13.114). Catalysed by 6-hydroxynicotinate 3-monooxygenase: Q425_15000.
(3) 2,5-Dihydroxypyridine <=> N-Formylmaleamic acid. 2,5-Dihydroxypyridine + Oxygen <=> N-Formylmaleamic acid (R09125, EC 1.13.11.9). Catalysed by 2,5-dihydroxypyridine 5,6-dioxygenase: Q425_15030, Q425_35680.
(4) N-Formylmaleamic acid <=> Maleamate. Reaction R09126. No gene is listed for this step.
(5) Maleamate <=> Maleic acid. Maleic acid + Ammonia <=> Maleamate + H2O (R03540, EC 3.5.1.107). Catalysed by maleamate amidohydrolase: Q425_15040, Q425_35670.
(6) Maleic acid <=> Fumarate (R01087, EC 5.2.1.1). Catalysed by maleate isomerase: maiA (Q425_15010), maiA (Q425_35700), Q425_6040.

[Ectoine biosynthesis, aspartate => ectoine (module M00033, partly present)]
(1) L-Aspartate <=> 4-Phospho-L-aspartate. ATP + L-Aspartate <=> ADP + 4-Phospho-L-aspartate (R00480, EC 2.7.2.4). Catalysed by aspartate kinase: ask (Q425_14560).
(2) 4-Phospho-L-aspartate <=> L-Aspartate 4-semialdehyde. L-Aspartate 4-semialdehyde + Orthophosphate + NADP+ <=> 4-Phospho-L-aspartate + NADPH + H+ (R02291, EC 1.2.1.11). Catalysed by aspartate-semialdehyde dehydrogenase: asd (Q425_13500).
(3) L-Aspartate 4-semialdehyde <=> L-2,4-Diaminobutanoate. Reaction R06977. No gene is listed for this step.
(4) L-2,4-Diaminobutanoate <=> N(gamma)-Acetyldiaminobutyrate. L-2,4-Diaminobutanoate + Acetyl-CoA <=> N(gamma)-Acetyldiaminobutyrate + CoA (R06978, EC 2.3.1.178). Catalysed by L-2,4-diaminobutyric acid acetyltransferase: ectA (Q425_16950).
(5) N(gamma)-Acetyldiaminobutyrate <=> Ectoine. Reaction R06979. No gene is listed for this step.

[Catechol ortho-cleavage, catechol => 3-oxoadipate (module M00568, partly present)]
(1) Catechol <=> cis,cis-Muconate. Reaction R00817. No gene is listed for this step.
(2) cis,cis-Muconate <=> (S)-5-Oxo-2,5-dihydrofuran-2-acetate. Reaction R06989. No gene is listed for this step.
(3) (S)-5-Oxo-2,5-dihydrofuran-2-acetate <=> 2-Oxo-2,3-dihydrofuran-5-acetate (R06990, EC 5.3.3.4). Catalysed by muconolactone D-isomerase: catC2 (Q425_38880).
(4) 2-Oxo-2,3-dihydrofuran-5-acetate <=> 3-Oxoadipate. 2-Oxo-2,3-dihydrofuran-5-acetate + H2O <=> 3-Oxoadipate (R02991, EC 3.1.1.24). Catalysed by 3-oxoadipate enol-lactonase: catD2 (Q425_38860).

[Further reactions]
Acetyl-CoA <=> Malonyl-CoA. ATP + Acetyl-CoA + HCO3- <=> ADP + Orthophosphate + Malonyl-CoA (R00742, EC 6.4.1.2). Catalysed by acetyl-CoA carboxylase, biotin carboxylase subunit: fabG (Q425_23610), accC (Q425_8240); acetyl-CoA carboxylase carboxyl transferase subunit alpha: accA (Q425_14530); acetyl-CoA carboxylase carboxyl transferase subunit beta: accD (Q425_5120); acetyl-CoA carboxylase biotin carboxyl carrier protein: fabE (Q425_23600), Q425_8180.
3-Hydroxypropionyl-CoA <=> Propenoyl-CoA. 3-Hydroxypropionyl-CoA <=> Propenoyl-CoA + H2O (R03045, EC 4.2.1.17). Catalysed by enoyl-CoA hydratase: Q425_32550; 3-hydroxyacyl-CoA dehydrogenase / enoyl-CoA hydratase / 3-hydroxybutyryl-CoA epimerase: Q425_15200.
Propenoyl-CoA <=> Propanoyl-CoA. Propanoyl-CoA + NADP+ <=> Propenoyl-CoA + NADPH + H+ (R00919, EC 1.3.1.-). Catalysed by acrylyl-CoA reductase (NADPH): Q425_4040.
2-Methylfumaryl-CoA <=> 3-Methylfumaryl-CoA (R09283, EC 5.4.1.3). Catalysed by 2-methylfumaryl-CoA isomerase: Q425_33760.
2-Hydroxymuconate <=> gamma-Oxalocrotonate (R03966, EC 5.3.2.6). Catalysed by 4-oxalocrotonate tautomerase: Q425_29910, Q425_36050.
2-Hydroxy-5-methyl-cis,cis-muconate <=> 2-Oxo-5-methyl-cis-muconate (R05389, EC 5.3.2.6). Catalysed by 4-oxalocrotonate tautomerase: Q425_29910, Q425_36050.
Acetoacetyl-CoA <=> (R)-3-Hydroxybutanoyl-CoA. (R)-3-Hydroxybutanoyl-CoA + NADP+ <=> Acetoacetyl-CoA + NADPH + H+ (R01977, EC 1.1.1.36). Catalysed by acetoacetyl-CoA reductase: fabG (Q425_10800).
(R)-3-Hydroxybutanoyl-CoA <=> Crotonoyl-CoA. (R)-3-Hydroxybutanoyl-CoA <=> Crotonoyl-CoA + H2O (R03027, EC 4.2.1.55). Catalysed by 3-hydroxybutyryl-CoA dehydratase: Q425_20650.
Delta1-Piperideine-2-carboxylate <=> L-Pipecolate. L-Pipecolate + NADP+ <=> Delta1-Piperideine-2-carboxylate + NADPH + H+ (R02203, EC 1.5.1.21). Catalysed by delta1-piperideine-2-carboxylate reductase: Q425_21020.
Glycine <=> L-Serine. 5,10-Methylenetetrahydrofolate + Glycine + H2O <=> Tetrahydrofolate + L-Serine (R00945, EC 2.1.2.1). Catalysed by glycine hydroxymethyltransferase: glyA (Q425_24050).
Hydroxypyruvate <=> D-Glycerate. D-Glycerate + NAD+ <=> Hydroxypyruvate + NADH + H+ (R01388, EC 1.1.1.81). Catalysed by glyoxylate/hydroxypyruvate reductase: Q425_16070, Q425_36430.
D-Glycerate <=> 2-Phospho-D-glycerate. D-Glycerate + ATP <=> 2-Phospho-D-glycerate + ADP (R08572, EC 2.7.1.165). Catalysed by glycerate 2-kinase: garK (Q425_32970).
2-Phospho-D-glycerate <=> Phosphoenolpyruvate. 2-Phospho-D-glycerate <=> Phosphoenolpyruvate + H2O (R00658, EC 4.2.1.11). Catalysed by enolase 1/2/3: eno (Q425_22440).
trans-Cinnamate <=> cis-3-(3-Carboxyethenyl)-3,5-cyclohexadiene-1,2-diol. trans-Cinnamate + Oxygen + NADH + H+ <=> cis-3-(3-Carboxyethenyl)-3,5-cyclohexadiene-1,2-diol + NAD+ (R06783, EC 1.14.12.19). Catalysed by 3-phenylpropionate/trans-cinnamate dioxygenase ferredoxin reductase component: Q425_35640; 3-phenylpropionate/trans-cinnamate dioxygenase ferredoxin component: Q425_35630.
trans-3-Hydroxycinnamate <=> trans-2,3-Dihydroxycinnamate. trans-3-Hydroxycinnamate + Oxygen + NADH + H+ <=> trans-2,3-Dihydroxycinnamate + H2O + NAD+ (R06787, EC 1.14.13.127). Catalysed by 3-(3-hydroxy-phenyl)propionate hydroxylase: Q425_31090.
Acetate <=> Acetyl-CoA. ATP + Acetate + CoA <=> AMP + Diphosphate + Acetyl-CoA (R00235, EC 6.2.1.1). Catalysed by acetyl-CoA synthetase: Q425_22210, Q425_22530.
10-Formyltetrahydrofolate <=> 5,10-Methenyltetrahydrofolate. 5,10-Methenyltetrahydrofolate + H2O <=> 10-Formyltetrahydrofolate + H+ (R01655, EC 3.5.4.9). Catalysed by methylenetetrahydrofolate dehydrogenase (NADP+) / methenyltetrahydrofolate cyclohydrolase: folC (Q425_21010), folD (Q425_9260).
5,10-Methenyltetrahydrofolate <=> 5,10-Methylenetetrahydrofolate. 5,10-Methylenetetrahydrofolate + NADP+ <=> 5,10-Methenyltetrahydrofolate + NADPH (R01220, EC 1.5.1.5). Catalysed by methylenetetrahydrofolate dehydrogenase (NADP+) / methenyltetrahydrofolate cyclohydrolase: folC, folD.
5,10-Methylenetetrahydrofolate <=> 5-Methyltetrahydrofolate. 5-Methyltetrahydrofolate + NAD+ <=> 5,10-Methylenetetrahydrofolate + NADH + H+ (R07168, EC 1.5.1.54). Catalysed by methylenetetrahydrofolate reductase (NADH): Q425_30470.
(2R)-3-Sulfolactate <=> 3-Sulfopyruvate. (2R)-3-Sulfolactate + NAD+ <=> 3-Sulfopyruvate + NADH + H+ (R07136, EC 1.1.1.37). Catalysed by malate dehydrogenase: mdH.
2-Hydroxycyclohexane-1-carbonyl-CoA <=> 2-Oxocyclohexane-1-carbonyl-CoA. 2-Hydroxycyclohexane-1-carbonyl-CoA + NAD+ <=> 2-Oxocyclohexane-1-carbonyl-CoA + NADH + H+ (R05582, EC 1.1.1.-). Catalysed by 2-hydroxycyclohexanecarboxyl-CoA dehydrogenase: Q425_29560.
3-Oxopropanoate <=> Acetyl-CoA. 3-Oxopropanoate + CoA + NAD+ <=> Acetyl-CoA + CO2 + NADH + H+ (R00705, EC 1.2.1.18, 1.2.1.27). Catalysed by malonate-semialdehyde dehydrogenase (acetylating) / methylmalonate-semialdehyde dehydrogenase: Q425_17940, Q425_22130.
3-Oxopropanoate <=> Acetyl-CoA. 3-Oxopropanoate + CoA + NADP+ <=> Acetyl-CoA + CO2 + NADPH + H+ (R00706, EC 1.2.1.18). Catalysed by malonate-semialdehyde dehydrogenase (acetylating) / methylmalonate-semialdehyde dehydrogenase: Q425_17940, Q425_22130.
(S)-Malate <=> Pyruvate + CO2. (S)-Malate + NADP+ <=> Pyruvate + CO2 + NADPH + H+ (R00216, EC 1.1.1.40). Catalysed by malate dehydrogenase (oxaloacetate-decarboxylating)(NADP+): maeB (Q425_10510), maeB (Q425_6450).
Sulfate <=> Adenylyl sulfate. ATP + Sulfate <=> Diphosphate + Adenylyl sulfate (R00529, EC 2.7.7.4). Catalysed by sulfate adenylyltransferase subunit 2: cysD (Q425_9070).
Sulfite <=> Hydrogen sulfide. Hydrogen sulfide + 3 NADP+ + 3 H2O <=> Sulfite + 3 NADPH + 3 H+ (R00858, EC 1.8.1.2). Catalysed by sulfite reductase (NADPH) flavoprotein alpha-component: Q425_26790; sulfite reductase (NADPH) hemoprotein beta-component: cysI (Q425_7050).
3-(Methylthio)propanoyl-CoA <=> 3-(Methylthio)acryloyl-CoA. 3-(Methylthio)propanoyl-CoA + Acceptor <=> 3-(Methylthio)acryloyl-CoA + Reduced acceptor (R11130, EC 1.3.99.41). Catalysed by 3-(methylsulfanyl)propanoyl-CoA dehydrogenase: Q425_9000.
Toluene <=> Benzyl alcohol. Benzyl alcohol + 2 Oxidized ferredoxin + H2O <=> Toluene + Oxygen + 2 Reduced ferredoxin + 2 H+ (R02550, EC 1.14.15.26, 1.14.13.-). Catalysed by toluene monooxygenase electron transfer component: Q425_690.
4,5-Dihydroxyphthalate <=> 3,4-Dihydroxybenzoate. 4,5-Dihydroxyphthalate <=> 3,4-Dihydroxybenzoate + CO2 (R01635, EC 4.1.1.55). Catalysed by 4,5-dihydroxyphthalate decarboxylase: Q425_4290.
Thiosulfate <=> Tetrathionate. 2 Thiosulfate + 2 Ferricytochrome c <=> Tetrathionate + 2 Ferrocytochrome c (R00029, EC 1.8.2.2). Catalysed by thiosulfate dehydrogenase: Q425_17590.
Anthranilate <=> Catechol. Anthranilate + Oxygen + NADH + H+ <=> Catechol + Ammonia + CO2 + NAD+ (R00823, EC 1.14.12.1). Catalysed by anthranilate 1,2-dioxygenase large subunit: Q425_35650; anthranilate 1,2-dioxygenase small subunit: Q425_35660.
Anthranilate <=> Catechol. Anthranilate + Oxygen + NADPH + H+ <=> Catechol + Ammonia + CO2 + NADP+ (R00825, EC 1.14.12.1). Catalysed by anthranilate 1,2-dioxygenase large subunit: Q425_35650; anthranilate 1,2-dioxygenase small subunit: Q425_35660.
Acetaldehyde <=> Acetate. Acetaldehyde + NAD+ + H2O <=> Acetate + NADH + H+ (R00710, EC 1.2.1.3). Catalysed by aldehyde dehydrogenase (NAD+): Q425_38620.
Acetate <=> Acetyl-CoA. ATP + Acetate + CoA <=> ADP + Acetyl-CoA + Orthophosphate (R00229, EC 6.2.1.13). Catalysed by acetate---CoA ligase (ADP-forming): Q425_4170.
Acetaldehyde <=> Acetate. Acetaldehyde + NADP+ + H2O <=> Acetate + NADPH + H+ (R00711, EC 1.2.1.-). Catalysed by aldehyde dehydrogenase: acoD (Q425_28930).
Glycolate <=> Glyoxylate. Glycolate + NADP+ <=> Glyoxylate + NADPH + H+ (R00465, EC 1.1.1.79). Catalysed by glyoxylate/hydroxypyruvate reductase: Q425_16070, Q425_36430.
Glycolate <=> Glyoxylate. Glycolate + Oxygen <=> Glyoxylate + Hydrogen peroxide (R00475, EC 1.1.3.15). Catalysed by glycolate dehydrogenase FAD-linked subunit: glcD (Q425_24530); glycolate dehydrogenase FAD-binding subunit: glcE (Q425_24540); glycolate dehydrogenase iron-sulfur subunit: glcF (Q425_24550).
Glycolate <=> Glyoxylate. Glycolate + Acceptor <=> Glyoxylate + Reduced acceptor (R00476, EC 1.1.99.14). Catalysed by glycolate dehydrogenase FAD-linked subunit: glcD; glycolate dehydrogenase FAD-binding subunit: glcE; glycolate dehydrogenase iron-sulfur subunit: glcF.
Succinate <=> Succinyl-CoA. Succinyl-CoA + Acetate <=> Acetyl-CoA + Succinate (R10343, EC 2.8.3.18). Catalysed by succinyl-CoA:acetate CoA-transferase: Q425_15880.
